bin3.mdl (vicru93/Community-scale-metabolic-modelling-in-AD), a genome-scale metabolic model of an organism or community that the file does not name: subsystems with one or two reactions
The model file names no subsystems; reactions are grouped by the subsystem or pathway that their identifiers have in BiGG, VMH, KEGG or MetaCyc, so a group may be only a fragment of its pathway.

1. murein D,D-endopeptidase (murein4px4p) (periplasm)
   H2O + two disacharide linked murein units, tetrapeptide corsslinked tetrapeptide (A2pm->D-ala) (middle of chain) <=> two linked disacharide tetrapeptide murein units (uncrosslinked, middle of chain)  (cytosol)
   Genes: bin3_IDBA_re-assembly_contigs.fa_assembly.RAST.CDS.838 and bin3_IDBA_re-assembly_contigs.fa_assembly.RAST.CDS.838_mRNA
2. murein D,D-endopeptidase (murein4px4px4p) (periplasm)
   H2O + three disacharide linked murein units (tetrapeptide crosslinked tetrapeptide (A2pm->D-ala) & tetrapeptide corsslinked tetrapeptide (A2pm->D-ala)) (middle of chain) <=> three disacharide linked murein units (tetrapeptide crosslinked tetrapeptide (A2pm->D-ala), one uncrosslinked tetrapaptide) (middle of chain)  (cytosol)
   Genes: bin3_IDBA_re-assembly_contigs.fa_assembly.RAST.CDS.838 and bin3_IDBA_re-assembly_contigs.fa_assembly.RAST.CDS.838_mRNA
Subsystem: Murein Recycling

1. D-arabinose aldose-ketose-isomerase, EC 5.3.1.3
   D-Arabinose <=> D-Ribulose  (cytosol)
   Genes: bin3_IDBA_re-assembly_contigs.fa_assembly.RAST.CDS.1394
Subsystem: D-arabinose degradation II

1. O3-acetyl-L-serine:thiosulfate 2-amino-2-carboxyethyltransferase (reducing, L-cysteine-forming), EC 2.5.1.49, 2.5.1.47
   H2S2O3 + O-Acetyl-L-serine + trdrd => Acetate + H+ + Sulfite + L-Cysteine + trdox  (cytosol)
   Genes: bin3_IDBA_re-assembly_contigs.fa_assembly.RAST.CDS.163_mRNA and bin3_IDBA_re-assembly_contigs.fa_assembly.RAST.CDS.771_mRNA and bin3_IDBA_re-assembly_contigs.fa_assembly.RAST.CDS.771 and bin3_IDBA_re-assembly_contigs.fa_assembly.RAST.CDS.152 and bin3_IDBA_re-assembly_contigs.fa_assembly.RAST.CDS.152_mRNA and bin3_IDBA_re-assembly_contigs.fa_assembly.RAST.CDS.163
2. Adenosine 3',5'-bisphosphate 3'-phosphohydrolase, EC 3.1.3.7
   H2O + Adenosine 3-5-bisphosphate => Phosphate + AMP  (cytosol)
   Genes: bin3_IDBA_re-assembly_contigs.fa_assembly.RAST.CDS.534_mRNA and bin3_IDBA_re-assembly_contigs.fa_assembly.RAST.CDS.534
Subsystem: Cysteine Metabolism

1. ATP:acetate phosphotransferase, EC 2.7.2.15, 2.7.2.1
   ATP + Acetate <=> ADP + Acetylphosphate  (cytosol)
   Genes: bin3_IDBA_re-assembly_contigs.fa_assembly.RAST.CDS.1251 and bin3_IDBA_re-assembly_contigs.fa_assembly.RAST.CDS.1251_mRNA
2. acetyl-CoA:phosphate acetyltransferase, EC 2.3.1.8
   Phosphate + Acetyl-CoA <=> CoA + Acetylphosphate  (cytosol)
   Genes: bin3_IDBA_re-assembly_contigs.fa_assembly.RAST.CDS.232 and bin3_IDBA_re-assembly_contigs.fa_assembly.RAST.CDS.232_mRNA
Subsystem: Taurine and hypotaurine metabolism

1. 1D-myo-Inositol 1-phosphate phosphohydrolase, EC 3.1.3.25
   H2O + Inositol 1-phosphate => Phosphate + L-Inositol  (cytosol)
   Genes: bin3_IDBA_re-assembly_contigs.fa_assembly.RAST.CDS.1454_mRNA and bin3_IDBA_re-assembly_contigs.fa_assembly.RAST.CDS.1454
2. 1D-myo-Inositol 4-phosphate phosphohydrolase, EC 3.1.3.25
   H2O + Inositol 4-phosphate => Phosphate + L-Inositol  (cytosol)
   Genes: bin3_IDBA_re-assembly_contigs.fa_assembly.RAST.CDS.1454_mRNA and bin3_IDBA_re-assembly_contigs.fa_assembly.RAST.CDS.1454
Subsystem: Inositol phosphate metabolism

1. ATP:L-selenomethione S-adenosyltransferase, EC 2.5.1.6
   H2O + ATP + Selenomethionine => Phosphate + PPi + H+ + Se-Adenosylselenomethionine  (cytosol)
   Genes: bin3_IDBA_re-assembly_contigs.fa_assembly.RAST.CDS.1663_mRNA and bin3_IDBA_re-assembly_contigs.fa_assembly.RAST.CDS.1663
Subsystem: Selenoamino acid metabolism

1. Estrone 3-sulfate sulfohydrolase, EC 3.1.6.2, 3.1.6.1
   H2O + Estrone 3-sulfate <=> Sulfate + H+ + Estrone  (cytosol)
   Genes: bin3_IDBA_re-assembly_contigs.fa_assembly.RAST.CDS.438_mRNA and bin3_IDBA_re-assembly_contigs.fa_assembly.RAST.CDS.872_mRNA and bin3_IDBA_re-assembly_contigs.fa_assembly.RAST.CDS.432 and bin3_IDBA_re-assembly_contigs.fa_assembly.RAST.CDS.872 and bin3_IDBA_re-assembly_contigs.fa_assembly.RAST.CDS.438 and bin3_IDBA_re-assembly_contigs.fa_assembly.RAST.CDS.432_mRNA
Subsystem: Steroid hormone biosynthesis

1. L-Aspartate-4-semialdehyde hydro-lyase (adding pyruvate and cyclizing), EC 4.2.1.52
   Pyruvate + L-Aspartate4-semialdehyde => 2 H2O + H+ + Dihydrodipicolinate  (cytosol)
   Genes: bin3_IDBA_re-assembly_contigs.fa_assembly.RAST.CDS.1132 and bin3_IDBA_re-assembly_contigs.fa_assembly.RAST.CDS.1132_mRNA
Subsystem: L-lysine biosynthesis I

1. glycerol transport in/out via diffusion reversible
   Glycerol [cytosol] <=> Glycerol [extracellular space]
   Genes: bin3_IDBA_re-assembly_contigs.fa_assembly.RAST.CDS.951 and bin3_IDBA_re-assembly_contigs.fa_assembly.RAST.CDS.951_mRNA
Subsystem: glycerol degradation I

1. Sedoheptulose 1,7-bisphosphate D-glyceraldehyde-3-phosphate-lyase, EC 4.1.2.13, 4.1.2.-
   Sedoheptulose 1,7-bisphosphate <=> Glycerone-phosphate + D-Erythrose4-phosphate  (cytosol)
   Genes: bin3_IDBA_re-assembly_contigs.fa_assembly.RAST.CDS.1684_mRNA and bin3_IDBA_re-assembly_contigs.fa_assembly.RAST.CDS.1684
Subsystem: Carbon fixation in photosynthetic organisms

1. guanylate kinase (GMP:dATP)
   H+ + dATP + GMP <=> GDP + dADP  (cytosol)
   Genes: bin3_IDBA_re-assembly_contigs.fa_assembly.RAST.CDS.1051 and bin3_IDBA_re-assembly_contigs.fa_assembly.RAST.CDS.483 and bin3_IDBA_re-assembly_contigs.fa_assembly.RAST.CDS.1051_mRNA and bin3_IDBA_re-assembly_contigs.fa_assembly.RAST.CDS.483_mRNA
Subsystem: Purine and Pyrimidine Biosynthesis

1. ATP:lipoate adenylyltransferase, EC 2.7.7.63
   ATP + Lipoate => PPi + Lipoyl-AMP  (cytosol)
   Genes: bin3_IDBA_re-assembly_contigs.fa_assembly.RAST.CDS.989_mRNA and bin3_IDBA_re-assembly_contigs.fa_assembly.RAST.CDS.989 and bin3_IDBA_re-assembly_contigs.fa_assembly.RAST.CDS.1667_mRNA and bin3_IDBA_re-assembly_contigs.fa_assembly.RAST.CDS.1667
2. ATP:lipoate adenylyltransferase, EC 2.7.7.63
   ATP + (R)-Lipoic acid => PPi + Lipoyl-AMP  (cytosol)
   Genes: bin3_IDBA_re-assembly_contigs.fa_assembly.RAST.CDS.989_mRNA and bin3_IDBA_re-assembly_contigs.fa_assembly.RAST.CDS.989 and bin3_IDBA_re-assembly_contigs.fa_assembly.RAST.CDS.1667_mRNA and bin3_IDBA_re-assembly_contigs.fa_assembly.RAST.CDS.1667
Subsystem: Lipoic acid metabolism

1. murein D,D-carboxypeptidase (murein5p4p) (periplasm), EC 3.4.16.4
   H2O + two linked disacharide pentapeptide and tetrapeptide murein units (uncrosslinked, middle of chain) <=> D-Alanine + two linked disacharide tetrapeptide murein units (uncrosslinked, middle of chain)  (cytosol)
   Genes: bin3_IDBA_re-assembly_contigs.fa_assembly.RAST.CDS.838 and bin3_IDBA_re-assembly_contigs.fa_assembly.RAST.CDS.838_mRNA
2. murein D,D-carboxypeptidase (murein5px4p) (periplasm), EC 3.4.16.4
   H2O + two disacharide linked murein units, pentapeptide crosslinked tetrapeptide (A2pm->D-ala) (middle of chain) <=> D-Alanine + two disacharide linked murein units, tetrapeptide corsslinked tetrapeptide (A2pm->D-ala) (middle of chain)  (cytosol)
   Genes: bin3_IDBA_re-assembly_contigs.fa_assembly.RAST.CDS.838 and bin3_IDBA_re-assembly_contigs.fa_assembly.RAST.CDS.838_mRNA
Subsystem: Murein Biosynthesis

1. Superoxide:superoxide oxidoreductase, EC 1.15.1.1
   O2 + H2O2 => 2 H+ + 2 O2-  (cytosol)
   Genes: bin3_IDBA_re-assembly_contigs.fa_assembly.RAST.CDS.60_mRNA and bin3_IDBA_re-assembly_contigs.fa_assembly.RAST.CDS.60
Subsystem: superoxide radicals degradation

1. Choline sulfate sulfohydrolase, EC 3.1.6.6
   H2O + Choline sulfate => Sulfate + H+ + Choline  (cytosol)
   Genes: bin3_IDBA_re-assembly_contigs.fa_assembly.RAST.CDS.428 and bin3_IDBA_re-assembly_contigs.fa_assembly.RAST.CDS.427 and bin3_IDBA_re-assembly_contigs.fa_assembly.RAST.CDS.427_mRNA and bin3_IDBA_re-assembly_contigs.fa_assembly.RAST.CDS.428_mRNA
Subsystem: choline-O-sulfate degradation

1. L-Lysine 2,3-aminomutase, EC 5.4.3.2
   L-Lysine <=> L-beta-Lysine  (cytosol)
   Genes: bin3_IDBA_re-assembly_contigs.fa_assembly.RAST.CDS.243 and bin3_IDBA_re-assembly_contigs.fa_assembly.RAST.CDS.243_mRNA
2. 6-Amino-2-oxohexanoate cyclation
   2-Oxo-6-aminocaproate => H2O + H+ + delta1-Piperideine-2-carboxylate  (cytosol)
Subsystem: Lysine degradation

1. fumarate reductase, EC 1.3.99.1
   Fumarate + Menaquinol 8 <=> Succinate + Menaquinone 8  (cytosol)
   Genes: bin3_IDBA_re-assembly_contigs.fa_assembly.RAST.CDS.1343 and bin3_IDBA_re-assembly_contigs.fa_assembly.RAST.CDS.1343_mRNA
2. fumarate reductase, EC 1.3.99.1
   Fumarate + 2-Demethylmenaquinol 8 <=> Succinate + 2-Demethylmenaquinone 8  (cytosol)
   Genes: bin3_IDBA_re-assembly_contigs.fa_assembly.RAST.CDS.1343 and bin3_IDBA_re-assembly_contigs.fa_assembly.RAST.CDS.1343_mRNA
Subsystem: Citric Acid Cycle

1. polyphosphate kinase, EC 2.7.4.1
   ATP + Phosphate <=> ADP + PPi  (cytosol)
   Genes: bin3_IDBA_re-assembly_contigs.fa_assembly.RAST.CDS.1266 and bin3_IDBA_re-assembly_contigs.fa_assembly.RAST.CDS.1266_mRNA
Subsystem: Respiration

1. hydrogen-peroxide:hydrogen-peroxide oxidoreductase, EC 1.11.1.21, 1.11.1.6
   2 H2O + O2 => 2 H2O2  (cytosol)
   Genes: bin3_IDBA_re-assembly_contigs.fa_assembly.RAST.CDS.1459 and bin3_IDBA_re-assembly_contigs.fa_assembly.RAST.CDS.1459_mRNA
Subsystem: Glyoxylate and dicarboxylate metabolism

1. Farnesyl diphosphate:Isopentenyl diphosphate farnesyl cistransferase, EC 2.5.1.-
   Isopentenyldiphosphate + Farnesyldiphosphate => PPi + H+ + trans,trans,cis-Geranylgeranyl diphosphate  (cytosol)
   Genes: bin3_IDBA_re-assembly_contigs.fa_assembly.RAST.CDS.1289_mRNA and bin3_IDBA_re-assembly_contigs.fa_assembly.RAST.CDS.1289
Subsystem: rubber biosynthesis

1. rxn02527, EC 1.1.1.-
   NADH + H+ + Butanal => NAD + n-Butanol  (cytosol)
   Genes: bin3_IDBA_re-assembly_contigs.fa_assembly.RAST.CDS.256_mRNA and bin3_IDBA_re-assembly_contigs.fa_assembly.RAST.CDS.256
2. Acetoacetate:CoA ligase (AMP-forming), EC 6.2.1.16
   ATP + CoA + Acetoacetate => PPi + AMP + H+ + Acetoacetyl-CoA  (cytosol)
   Genes: bin3_IDBA_re-assembly_contigs.fa_assembly.RAST.CDS.1755 and bin3_IDBA_re-assembly_contigs.fa_assembly.RAST.CDS.269_mRNA and bin3_IDBA_re-assembly_contigs.fa_assembly.RAST.CDS.1592_mRNA and bin3_IDBA_re-assembly_contigs.fa_assembly.RAST.CDS.1592 and bin3_IDBA_re-assembly_contigs.fa_assembly.RAST.CDS.1755_mRNA and bin3_IDBA_re-assembly_contigs.fa_assembly.RAST.CDS.1257 and bin3_IDBA_re-assembly_contigs.fa_assembly.RAST.CDS.1257_mRNA and bin3_IDBA_re-assembly_contigs.fa_assembly.RAST.CDS.601 and bin3_IDBA_re-assembly_contigs.fa_assembly.RAST.CDS.601_mRNA and bin3_IDBA_re-assembly_contigs.fa_assembly.RAST.CDS.269
Subsystem: Butanoate metabolism

1. fatty-acid--CoA ligase (hexadecenoate), peroxisomal
   ATP + CoA + hexadecenoate => PPi + AMP + Hexadecenoyl-CoA  (cytosol)
   Genes: bin3_IDBA_re-assembly_contigs.fa_assembly.RAST.CDS.1755 and bin3_IDBA_re-assembly_contigs.fa_assembly.RAST.CDS.269_mRNA and bin3_IDBA_re-assembly_contigs.fa_assembly.RAST.CDS.1592_mRNA and bin3_IDBA_re-assembly_contigs.fa_assembly.RAST.CDS.1592 and bin3_IDBA_re-assembly_contigs.fa_assembly.RAST.CDS.1755_mRNA and bin3_IDBA_re-assembly_contigs.fa_assembly.RAST.CDS.1257 and bin3_IDBA_re-assembly_contigs.fa_assembly.RAST.CDS.1257_mRNA and bin3_IDBA_re-assembly_contigs.fa_assembly.RAST.CDS.601 and bin3_IDBA_re-assembly_contigs.fa_assembly.RAST.CDS.601_mRNA and bin3_IDBA_re-assembly_contigs.fa_assembly.RAST.CDS.269
2. fatty-acid--CoA ligase (octadecenoate)
   ATP + CoA + octadecenoate => PPi + AMP + Octadecenoyl-CoA  (cytosol)
   Genes: bin3_IDBA_re-assembly_contigs.fa_assembly.RAST.CDS.1755 and bin3_IDBA_re-assembly_contigs.fa_assembly.RAST.CDS.269_mRNA and bin3_IDBA_re-assembly_contigs.fa_assembly.RAST.CDS.1592_mRNA and bin3_IDBA_re-assembly_contigs.fa_assembly.RAST.CDS.1592 and bin3_IDBA_re-assembly_contigs.fa_assembly.RAST.CDS.1755_mRNA and bin3_IDBA_re-assembly_contigs.fa_assembly.RAST.CDS.1257 and bin3_IDBA_re-assembly_contigs.fa_assembly.RAST.CDS.1257_mRNA and bin3_IDBA_re-assembly_contigs.fa_assembly.RAST.CDS.601 and bin3_IDBA_re-assembly_contigs.fa_assembly.RAST.CDS.601_mRNA and bin3_IDBA_re-assembly_contigs.fa_assembly.RAST.CDS.269
Subsystem: Fatty acid activation

1. L-cysteinylglycine dipeptidase, EC 3.4.11.23, 3.4.13.-, 3.4.11.2, 3.4.11.1, 3.4.13.18
   H2O + Cys-Gly <=> Glycine + L-Cysteine  (cytosol)
   Genes: bin3_IDBA_re-assembly_contigs.fa_assembly.RAST.CDS.1502 and bin3_IDBA_re-assembly_contigs.fa_assembly.RAST.CDS.1299 and bin3_IDBA_re-assembly_contigs.fa_assembly.RAST.CDS.1288 and bin3_IDBA_re-assembly_contigs.fa_assembly.RAST.CDS.1502_mRNA and bin3_IDBA_re-assembly_contigs.fa_assembly.RAST.CDS.1299_mRNA and bin3_IDBA_re-assembly_contigs.fa_assembly.RAST.CDS.1530 and bin3_IDBA_re-assembly_contigs.fa_assembly.RAST.CDS.1288_mRNA and bin3_IDBA_re-assembly_contigs.fa_assembly.RAST.CDS.1183_mRNA and bin3_IDBA_re-assembly_contigs.fa_assembly.RAST.CDS.1530_mRNA and bin3_IDBA_re-assembly_contigs.fa_assembly.RAST.CDS.1183
2. glutathione gamma-glutamylaminopeptidase, EC 3.4.19.13, 2.3.2.2
   L-Glutamate + Cys-Gly => H2O + GSH  (cytosol)
Subsystem: Glutathione metabolism

1. rxn11040, EC 1.1.1.343, 1.1.1.44
   NAD + 6-Phospho-D-gluconate => NADH + CO2 + D-Ribulose5-phosphate  (cytosol)
   Genes: bin3_IDBA_re-assembly_contigs.fa_assembly.RAST.CDS.1690_mRNA and bin3_IDBA_re-assembly_contigs.fa_assembly.RAST.CDS.1329_mRNA and bin3_IDBA_re-assembly_contigs.fa_assembly.RAST.CDS.1329 and bin3_IDBA_re-assembly_contigs.fa_assembly.RAST.CDS.1690
Subsystem: heterolactic fermentation

1. ATP:thiamine diphosphotransferase, EC 2.7.6.2
   ATP + Thiamin => AMP + TPP + H+  (cytosol)
   Genes: bin3_IDBA_re-assembly_contigs.fa_assembly.RAST.CDS.930_mRNA and bin3_IDBA_re-assembly_contigs.fa_assembly.RAST.CDS.930
Subsystem: Thiamine metabolism

1. L-methionine:thioredoxin-disulfide S-oxidoreductase [L-methionine (R)-S-oxide-forming], EC 1.8.4.14
   H2O + L-Methionine + trdox <=> trdrd + L-Methionine (R)-S-oxide  (cytosol)
   Genes: bin3_IDBA_re-assembly_contigs.fa_assembly.RAST.CDS.1349 and bin3_IDBA_re-assembly_contigs.fa_assembly.RAST.CDS.1349_mRNA
Subsystem: Methionine Metabolism

1. dihydronicotinamide adenine dinucleotide-coenzyme Q reductase, EC 1.6.5.3, 1.6.5.2, 1.6.5.9
   NADH + H+ + Ubiquinone-8 => NAD + Ubiquinol-8  (cytosol)
   Genes: bin3_IDBA_re-assembly_contigs.fa_assembly.RAST.CDS.1177_mRNA and bin3_IDBA_re-assembly_contigs.fa_assembly.RAST.CDS.1177
2. fumarate reductase complex (i.e. FRD, involved in anaerobic respiration, repressed in aerobic respiration), EC 1.3.99.1, 1.3.5.1
   Succinate + Ubiquinone-8 => Fumarate + Ubiquinol-8  (cytosol)
   Genes: bin3_IDBA_re-assembly_contigs.fa_assembly.RAST.CDS.1343 and bin3_IDBA_re-assembly_contigs.fa_assembly.RAST.CDS.1343_mRNA and bin3_IDBA_re-assembly_contigs.fa_assembly.RAST.CDS.784_mRNA and bin3_IDBA_re-assembly_contigs.fa_assembly.RAST.CDS.784
Subsystem: aerobic respiration I (cytochrome c)

1. acetyl-CoA:acetoin O-acetyltransferase, EC 2.3.1.190
   NAD + CoA + ACTN <=> NADH + Acetyl-CoA + H+ + Acetaldehyde  (cytosol)
   Genes: bin3_IDBA_re-assembly_contigs.fa_assembly.RAST.CDS.987 and bin3_IDBA_re-assembly_contigs.fa_assembly.RAST.CDS.1497
Subsystem: acetoin degradation

1. adenosine 3',5'-bisphosphate,sulfite:oxidized-thioredoxin oxidoreductase (3'-phosphoadenosine-5'-phosphosulfate -forming), EC 1.8.4.8
   3-phosphoadenylylsulfate + trdrd => Adenosine 3-5-bisphosphate + H+ + Sulfite + trdox  (cytosol)
   Genes: bin3_IDBA_re-assembly_contigs.fa_assembly.RAST.CDS.1311
Subsystem: Sulfur metabolism

1. 7,9,7',9'-tetracis-lycopene cis-trans-isomerase, EC 5.2.1.13, 5.2.1.-
   7,9,7',9'-Tetra-cis-lycopene <=> Lycopene  (cytosol)
   Genes: bin3_IDBA_re-assembly_contigs.fa_assembly.RAST.CDS.1259 and bin3_IDBA_re-assembly_contigs.fa_assembly.RAST.CDS.1259_mRNA
Subsystem: Carotenoid biosynthesis

1. ATP:glycerol 3-phosphotransferase, EC 2.7.1.30
   ATP + Glycerol => ADP + H+ + Glycerol-3-phosphate  (cytosol)
   Genes: bin3_IDBA_re-assembly_contigs.fa_assembly.RAST.CDS.950 and bin3_IDBA_re-assembly_contigs.fa_assembly.RAST.CDS.950_mRNA
Subsystem: Glycerolipid metabolism

1. L-aspartate 1-carboxy-lyase (beta-alanine-forming), EC 4.1.1.15, 4.1.1.11
   L-Aspartate + H+ => CO2 + beta-Alanine  (cytosol)
   Genes: bin3_IDBA_re-assembly_contigs.fa_assembly.RAST.CDS.34_mRNA and bin3_IDBA_re-assembly_contigs.fa_assembly.RAST.CDS.1165 and bin3_IDBA_re-assembly_contigs.fa_assembly.RAST.CDS.34 and bin3_IDBA_re-assembly_contigs.fa_assembly.RAST.CDS.1165_mRNA
2. (R)-Pantoate:beta-alanine ligase (AMP-forming), EC 6.3.2.1
   ATP + beta-Alanine + Pantoate => PPi + AMP + 2 H+ + PAN  (cytosol)
   Genes: bin3_IDBA_re-assembly_contigs.fa_assembly.RAST.CDS.1164 and bin3_IDBA_re-assembly_contigs.fa_assembly.RAST.CDS.35 and bin3_IDBA_re-assembly_contigs.fa_assembly.RAST.CDS.1164_mRNA and bin3_IDBA_re-assembly_contigs.fa_assembly.RAST.CDS.35_mRNA
Subsystem: beta-Alanine metabolism

1. acyl-coenzyme A ligase, EC 6.2.1.3
   ATP + CoA + ocdca => PPi + AMP + H+ + strcoa  (cytosol)
   Genes: bin3_IDBA_re-assembly_contigs.fa_assembly.RAST.CDS.1755 and bin3_IDBA_re-assembly_contigs.fa_assembly.RAST.CDS.269_mRNA and bin3_IDBA_re-assembly_contigs.fa_assembly.RAST.CDS.1592_mRNA and bin3_IDBA_re-assembly_contigs.fa_assembly.RAST.CDS.1592 and bin3_IDBA_re-assembly_contigs.fa_assembly.RAST.CDS.1755_mRNA and bin3_IDBA_re-assembly_contigs.fa_assembly.RAST.CDS.1257 and bin3_IDBA_re-assembly_contigs.fa_assembly.RAST.CDS.1257_mRNA and bin3_IDBA_re-assembly_contigs.fa_assembly.RAST.CDS.601 and bin3_IDBA_re-assembly_contigs.fa_assembly.RAST.CDS.601_mRNA and bin3_IDBA_re-assembly_contigs.fa_assembly.RAST.CDS.269
2. acyl-coenzyme A ligase, EC 6.2.1.3
   ATP + CoA + Myristic acid => PPi + AMP + H+ + Myristoyl-CoA  (cytosol)
   Genes: bin3_IDBA_re-assembly_contigs.fa_assembly.RAST.CDS.1755 and bin3_IDBA_re-assembly_contigs.fa_assembly.RAST.CDS.269_mRNA and bin3_IDBA_re-assembly_contigs.fa_assembly.RAST.CDS.1592_mRNA and bin3_IDBA_re-assembly_contigs.fa_assembly.RAST.CDS.1592 and bin3_IDBA_re-assembly_contigs.fa_assembly.RAST.CDS.1755_mRNA and bin3_IDBA_re-assembly_contigs.fa_assembly.RAST.CDS.1257 and bin3_IDBA_re-assembly_contigs.fa_assembly.RAST.CDS.1257_mRNA and bin3_IDBA_re-assembly_contigs.fa_assembly.RAST.CDS.601 and bin3_IDBA_re-assembly_contigs.fa_assembly.RAST.CDS.601_mRNA and bin3_IDBA_re-assembly_contigs.fa_assembly.RAST.CDS.269
Subsystem: long-chain fatty acid activation

1. Succinate:(acceptor) oxidoreductase, EC 1.3.99.1
   FAD + Succinate + H+ => Fumarate + FADH2  (cytosol)
   Genes: bin3_IDBA_re-assembly_contigs.fa_assembly.RAST.CDS.1343 and bin3_IDBA_re-assembly_contigs.fa_assembly.RAST.CDS.1343_mRNA
Subsystem: Carbon fixation pathways in prokaryotes

1. UDPglucose:D-glucose-6-phosphate 1-alpha-D-glucosyltransferase, EC 2.4.1.15
   UDP-glucose + D-glucose-6-phosphate <=> UDP + Trehalose 6-phosphate  (cytosol)
   Genes: bin3_IDBA_re-assembly_contigs.fa_assembly.RAST.CDS.205
Subsystem: trehalose biosynthesis I

1. adenylate kinase (Inorganic triphosphate)
   AMP + Triphosphate <=> ADP + PPi  (cytosol)
   Genes: bin3_IDBA_re-assembly_contigs.fa_assembly.RAST.CDS.57_mRNA and bin3_IDBA_re-assembly_contigs.fa_assembly.RAST.CDS.57
Subsystem: Nucleotide Metabolism

1. Uracil permease, EC 2.A.40.-.-
   H+ [extracellular space] + Uracil [extracellular space] <=> H+ [cytosol] + Uracil [cytosol]
   Genes: bin3_IDBA_re-assembly_contigs.fa_assembly.RAST.CDS.1126 or bin3_IDBA_re-assembly_contigs.fa_assembly.RAST.CDS.1126
Subsystem: Transport, periplasmatic

1. 4-Nitrophenyl phosphate phosphohydrolase, EC 3.1.3.2, 3.1.3.1, 3.1.3.41
   H2O + 4-Nitrophenyl phosphate => Phosphate + PNP  (cytosol)
   Genes: bin3_IDBA_re-assembly_contigs.fa_assembly.RAST.CDS.1744 and bin3_IDBA_re-assembly_contigs.fa_assembly.RAST.CDS.1743 and bin3_IDBA_re-assembly_contigs.fa_assembly.RAST.CDS.1744_mRNA and bin3_IDBA_re-assembly_contigs.fa_assembly.RAST.CDS.1743_mRNA and bin3_IDBA_re-assembly_contigs.fa_assembly.RAST.CDS.1773 and bin3_IDBA_re-assembly_contigs.fa_assembly.RAST.CDS.1773_mRNA
Subsystem: Aminobenzoate degradation

1. hydrogen peroxide reductase (thioredoxin), EC 1.11.1.-
   H2O2 + trdrd => 2 H2O + trdox  (cytosol)
   Genes: bin3_IDBA_re-assembly_contigs.fa_assembly.RAST.CDS.156_mRNA and bin3_IDBA_re-assembly_contigs.fa_assembly.RAST.CDS.156
Subsystem: Cofactor and Prosthetic Group Metabolism

1. L-alanyl-gamma-glutamate epimerase, EC 5.1.1.20, 5.1.1.-
   L-alanine-D-glutamate <=> L-alanine-L-glutamate  (cytosol)
   Genes: bin3_IDBA_re-assembly_contigs.fa_assembly.RAST.CDS.573_mRNA and bin3_IDBA_re-assembly_contigs.fa_assembly.RAST.CDS.573
Subsystem: muropeptide degradation

1. ATP:Sedoheptulose 7-phosphate 1-phosphotransferase, EC 2.7.1.11
   ATP + Sedoheptulose7-phosphate => ADP + H+ + Sedoheptulose 1,7-bisphosphate  (cytosol)
   Genes: bin3_IDBA_re-assembly_contigs.fa_assembly.RAST.CDS.1482 and bin3_IDBA_re-assembly_contigs.fa_assembly.RAST.CDS.471_mRNA and bin3_IDBA_re-assembly_contigs.fa_assembly.RAST.CDS.1482_mRNA and bin3_IDBA_re-assembly_contigs.fa_assembly.RAST.CDS.471
Subsystem: sedoheptulose bisphosphate bypass

1. Nucleoside triphosphate pyrophosphorylase (dttp), EC 3.6.1.-
   H2O + TTP => PPi + 2 H+ + dTMP  (cytosol)
   Genes: bin3_IDBA_re-assembly_contigs.fa_assembly.RAST.CDS.625 and bin3_IDBA_re-assembly_contigs.fa_assembly.RAST.CDS.625_mRNA
2. ATP aminohydrolase, EC 3.5.4.18
   H2O + ATP + H+ => NH3 + ITP  (cytosol)
Subsystem: Nucleotide Salvage Pathway

1. L-Phenylalanine:2-oxoglutarate aminotransferase, EC 2.6.1.5, 2.6.1.9, 2.6.1.1, 2.6.1.58, 2.6.1.57
   2-Oxoglutarate + L-Phenylalanine <=> L-Glutamate + Phenylpyruvate  (cytosol)
   Genes: bin3_IDBA_re-assembly_contigs.fa_assembly.RAST.CDS.482 or (bin3_IDBA_re-assembly_contigs.fa_assembly.RAST.CDS.1235_mRNA and bin3_IDBA_re-assembly_contigs.fa_assembly.RAST.CDS.1235) or (bin3_IDBA_re-assembly_contigs.fa_assembly.RAST.CDS.859_mRNA and bin3_IDBA_re-assembly_contigs.fa_assembly.RAST.CDS.977 and bin3_IDBA_re-assembly_contigs.fa_assembly.RAST.CDS.859 and bin3_IDBA_re-assembly_contigs.fa_assembly.RAST.CDS.977_mRNA)
Subsystem: Phenylalanine metabolism

1. Palmitoyl-CoA:L-serine C-palmitoyltransferase (decarboxylating), EC 2.3.1.50
   L-Serine + H+ + Palmitoyl-CoA => CoA + CO2 + 3-Dehydrosphinganine  (cytosol)
   Genes: bin3_IDBA_re-assembly_contigs.fa_assembly.RAST.CDS.361 and bin3_IDBA_re-assembly_contigs.fa_assembly.RAST.CDS.361_mRNA
Subsystem: Sphingolipid metabolism

1. pyruvate:NAD+ 2-oxidoreductase (CoA-acetylating), EC 1.2.1.-, 2.3.1.12, 1.8.1.4, 1.2.4.1
   NAD + CoA + Pyruvate <=> NADH + CO2 + Acetyl-CoA  (cytosol)
   Genes: bin3_IDBA_re-assembly_contigs.fa_assembly.RAST.CDS.1670_mRNA and bin3_IDBA_re-assembly_contigs.fa_assembly.RAST.CDS.1284_mRNA and bin3_IDBA_re-assembly_contigs.fa_assembly.RAST.CDS.1111_mRNA and bin3_IDBA_re-assembly_contigs.fa_assembly.RAST.CDS.1670 and bin3_IDBA_re-assembly_contigs.fa_assembly.RAST.CDS.990 and bin3_IDBA_re-assembly_contigs.fa_assembly.RAST.CDS.1669 and bin3_IDBA_re-assembly_contigs.fa_assembly.RAST.CDS.1284 and bin3_IDBA_re-assembly_contigs.fa_assembly.RAST.CDS.1669_mRNA and bin3_IDBA_re-assembly_contigs.fa_assembly.RAST.CDS.1111
Subsystem: pyruvate fermentation to acetate and lactate I

1. (R)-2,3-Dihydroxy-3-methylbutanoate:NADP+ oxidoreductase (isomerizing), EC 1.1.1.86
   NADP + (2R)-2,3-dihydroxy-3-methylbutanoate <=> NADPH + H+ + (2S)-2-hydroxy-2-methyl-3-oxobutanoate  (cytosol)
   Genes: bin3_IDBA_re-assembly_contigs.fa_assembly.RAST.CDS.1682_mRNA and bin3_IDBA_re-assembly_contigs.fa_assembly.RAST.CDS.1682
Subsystem: superpathway of branched chain amino acid biosynthesis

1. F(1)-ATPase, EC 7.1.2.2, 3.6.3.14
   ADP [cytosol] + Phosphate [cytosol] + 4 H+ [extracellular space] <=> H2O [cytosol] + ATP [cytosol] + 3 H+ [cytosol]
   Genes: bin3_IDBA_re-assembly_contigs.fa_assembly.RAST.CDS.524_mRNA and bin3_IDBA_re-assembly_contigs.fa_assembly.RAST.CDS.523 and bin3_IDBA_re-assembly_contigs.fa_assembly.RAST.CDS.1432_mRNA and bin3_IDBA_re-assembly_contigs.fa_assembly.RAST.CDS.264 and bin3_IDBA_re-assembly_contigs.fa_assembly.RAST.CDS.517 and bin3_IDBA_re-assembly_contigs.fa_assembly.RAST.CDS.1429_mRNA and bin3_IDBA_re-assembly_contigs.fa_assembly.RAST.CDS.1430 and bin3_IDBA_re-assembly_contigs.fa_assembly.RAST.CDS.1429 and bin3_IDBA_re-assembly_contigs.fa_assembly.RAST.CDS.263 and bin3_IDBA_re-assembly_contigs.fa_assembly.RAST.CDS.518_mRNA and bin3_IDBA_re-assembly_contigs.fa_assembly.RAST.CDS.520_mRNA and bin3_IDBA_re-assembly_contigs.fa_assembly.RAST.CDS.524 and bin3_IDBA_re-assembly_contigs.fa_assembly.RAST.CDS.263_mRNA and bin3_IDBA_re-assembly_contigs.fa_assembly.RAST.CDS.520 and bin3_IDBA_re-assembly_contigs.fa_assembly.RAST.CDS.1433_mRNA and bin3_IDBA_re-assembly_contigs.fa_assembly.RAST.CDS.521 and bin3_IDBA_re-assembly_contigs.fa_assembly.RAST.CDS.1430_mRNA and bin3_IDBA_re-assembly_contigs.fa_assembly.RAST.CDS.523_mRNA and bin3_IDBA_re-assembly_contigs.fa_assembly.RAST.CDS.521_mRNA and bin3_IDBA_re-assembly_contigs.fa_assembly.RAST.CDS.1432 and bin3_IDBA_re-assembly_contigs.fa_assembly.RAST.CDS.264_mRNA and bin3_IDBA_re-assembly_contigs.fa_assembly.RAST.CDS.1433 and bin3_IDBA_re-assembly_contigs.fa_assembly.RAST.CDS.517_mRNA and bin3_IDBA_re-assembly_contigs.fa_assembly.RAST.CDS.518
Subsystem: ATP biosynthesis

1. RXN0-5298, EC 5.1.3.29, 5.1.3.-
   6-deoxy-alpha-L-galactopyranose <=> 6-deoxy-beta-L-galactopyranose  (cytosol)
   Genes: bin3_IDBA_re-assembly_contigs.fa_assembly.RAST.CDS.1395_mRNA and bin3_IDBA_re-assembly_contigs.fa_assembly.RAST.CDS.1395
Subsystem: superpathway of fucose and rhamnose degradation

1. octanoyl:GcvH transferase, EC 2.3.1.181
   Octanoyl-ACP + Gcv-H <=> H+ + ACP + N(6)-octanoyl-L-lysine residue  (cytosol)
   Genes: bin3_IDBA_re-assembly_contigs.fa_assembly.RAST.CDS.748 and bin3_IDBA_re-assembly_contigs.fa_assembly.RAST.CDS.748_mRNA
Subsystem: lipoate biosynthesis and incorporation III (Bacillus)

1. NADPH-thioredoxin reductase, EC 1.8.1.9
   NADP + Red-Thioredoxin <=> NADPH + H+ + Ox-Thioredoxin  (cytosol)
   Genes: bin3_IDBA_re-assembly_contigs.fa_assembly.RAST.CDS.247 and bin3_IDBA_re-assembly_contigs.fa_assembly.RAST.CDS.510 and bin3_IDBA_re-assembly_contigs.fa_assembly.RAST.CDS.247_mRNA and bin3_IDBA_re-assembly_contigs.fa_assembly.RAST.CDS.510_mRNA
Subsystem: thioredoxin pathway

1. maltodextrin phosphorylase, EC 2.4.1.1
   Phosphate + Maltotetraose <=> Glucose-1-phosphate + Amylotriose  (cytosol)
   Genes: bin3_IDBA_re-assembly_contigs.fa_assembly.RAST.CDS.166 and bin3_IDBA_re-assembly_contigs.fa_assembly.RAST.CDS.166_mRNA
Subsystem: glycogen degradation I

1. cysteine:[ThiI sulfur-carrier protein]-L-cysteine sulfurtransferase desulfurase
   L-Cysteine + Sulfur-Carrier-Proteins-ThiI => L-Alanine + C15812  (cytosol)
   Genes: bin3_IDBA_re-assembly_contigs.fa_assembly.RAST.CDS.1754 and bin3_IDBA_re-assembly_contigs.fa_assembly.RAST.CDS.1023
Subsystem: thiazole component of thiamine diphosphate biosynthesis I

1. H2Ot5
   H2O [extracellular space] <=> H2O [cytosol]
Subsystem: Transport, Vacuolar

1. rxn02989
   2-Amino-3-carboxymuconate semialdehyde => H2O + Quinolinate  (cytosol)
Subsystem: Tryptophan metabolism

1. L-2-amino-3-oxobutanoate decarboxylation (spontaneous)
   H+ + L-2-Amino-acetoacetate => CO2 + Aminoacetone  (cytosol)
Subsystem: aminopropanol phosphate biosynthesis II

1. RXN-8243
   H2O2 + 2-Oxo-6-aminocaproate => H2O + CO2 + 5-Aminopentanoate  (cytosol)
Subsystem: L-lysine degradation VII

1. D-arabinose-5-phosphate aldose-ketose-isomerase, EC 5.3.1.13
   D-Ribulose5-phosphate => D-Arabinose5-phosphate  (cytosol)
Subsystem: superpathway of (Kdo)2-lipid A biosynthesis

1. 3-isopropylmalate dehydrogenase
   NAD + 2-Isopropylmalate => NADH + CO2 + 4MOP  (cytosol)
Subsystem: Valine, leucine, and isoleucine metabolism

1. Acetyl-CoA:acetyl-CoA C-acetyltransferase, EC 2.3.1.9
   2 Acetyl-CoA => CoA + Acetoacetyl-CoA  (cytosol)
Subsystem: Fatty Acid Degradation

1. trans-hexaprenyltranstransferase, EC 2.5.1.30, 2.5.1.-
   all-trans-Hexaprenyl diphosphate + Isopentenyldiphosphate => PPi + H+ + all-trans-Heptaprenyl diphosphate  (cytosol)
Subsystem: Teichoic acid biosynthesis

1. acyl-CoA:sn-glycerol-3-phosphate 1-O-acyltransferase, EC 2.3.1.15
   Glycerol-3-phosphate + strcoa => CoA + 1-octadecanoyl-sn-glycerol 3-phosphate  (cytosol)
Subsystem: superpathway of phospholipid biosynthesis I (bacteria)

1. hexadecenoyl-coa cis-trans isomerization, EC 5.3.3.8
   Hexadecenoyl-CoA => (2E)-Hexadecenoyl-CoA + H+  (cytosol)
Subsystem: Fatty acid oxidation

1. acetyl-CoA:acetoacetyl-CoA C-acetyltransferase (thioester-hydrolysing, carboxymethyl-forming), EC 4.1.3.5, 2.3.3.10
   H2O + Acetyl-CoA + Acetoacetyl-CoA => HMG-CoA + CoA + H+  (cytosol)
Subsystem: Synthesis and degradation of ketone bodies

1. S-adenosyl-L-methionine:sarcosine N-methyltransferase, EC 2.1.1.-, 2.1.1.156, 2.1.1.157, 2.1.1.162
   Dimethylglycine + S-Adenosyl-homocysteine + H+ => Sarcosine + S-Adenosyl-L-methionine  (cytosol)
Subsystem: glycine betaine biosynthesis IV (from glycine)

1. Fatty acid oxidation (n-C16:1)
   7 NADH + PPi + AMP + 8 Acetyl-CoA + 2 H+ + 6 FADH2 => 7 H2O + ATP + 7 NAD + 8 CoA + 6 FAD + hexadecenoate  (cytosol)
Subsystem: Fatty Acid Metabolism

1. acyl-CoA dehydrogenase (hexadecanoyl-CoA)
   NADH + H+ + (2E)-Hexadecenoyl-CoA => NAD + Palmitoyl-CoA  (cytosol)
Subsystem: Lipids

1. alanine racemase, EC 5.1.1.1
   L-Alanine => D-Alanine  (cytosol)
2. D-AlanineD-Alanine ligase (ADP-forming), EC 6.3.2.4
   ATP + 2 D-Alanine => ADP + Phosphate + H+ + Ala-Ala  (cytosol)
Subsystem: D-Alanine metabolism